Fatty acid degradation in Borrelia garinii BgVir
Subsystem of Path2Models BMID000000142324, a genome-scale metabolic model of Borrelia garinii BgVir. It holds 3 reactions and 3 genes.
The model assigns no subsystems; reactions are grouped by the KEGG pathway of their KEGG reaction, so a group may be only a fragment of its pathway. Arrows are two-way because the pipeline did not curate directions.

reaction | equation | compartment | EC | gene rule | PMID
butanoyl-CoA:acetyl-CoA C-butanoyltransferase | CoA + 3-oxohexanoyl-CoA <=> acetyl-CoA(4-) + butanoyl-CoA | intracellular | 2.3.1.155, 2.3.1.16, 2.3.1.9 | KK9_RS00530 [KK9_0108] | -
Acetyl-CoA:acetyl-CoA C-acetyltransferase | CoA + acetoacetyl-CoA(4-) <=> 2 acetyl-CoA(4-) | intracellular | 2.3.1.16, 2.3.1.9 | KK9_RS00530 [KK9_0108] | -
Palmitate:CoA ligase (AMP-forming) | diphosphate(3-) + AMP + palmitoyl-CoA <=> palmitate + CoA + ATP | intracellular | 6.2.1.12, 6.2.1.3 | KK9_RS00670 [KK9_0137] or KK9_RS02935 [KK9_0618] | -

Genes: KK9_RS00530, KK9_RS00670, KK9_RS02935